Fatty acid activation in an organism or community that the file does not name
Subsystem of SRR9222249.asm1 (Gibbons-Lab/2021_microbiome_course_data), a genome-scale metabolic model of an organism or community that the file does not name. It holds 7 reactions and 8 genes.
The model file names no subsystems; reactions are grouped by the subsystem or pathway that their identifiers have in BiGG, VMH, KEGG or MetaCyc, so a group may be only a fragment of its pathway.

- ATP + Coenzyme A + Hexadecanoate (n-C16:0) => AMP + Palmitoyl-CoA (n-C16:0CoA) + Diphosphate in the cytosol. Fatty acid  CoA ligase  hexadecanoate (EC 6.2.1.3), encoded by k141_36_141 or k141_51_106 or k141_51_89 or k141_63_208 or k141_67_27 or k141_67_71 or k141_73_56 or k141_98_156.
- ATP + Coenzyme A + Hexadecenoate (n-C16:1) => AMP + Hexadecenoyl-CoA (n-C16:1CoA) + Diphosphate in the cytosol. Fatty acid  CoA ligase  hexadecenoate, encoded by k141_36_141 or k141_51_106 or k141_51_89 or k141_63_208 or k141_67_27 or k141_67_71 or k141_73_56 or k141_98_156.
- ATP + Coenzyme A + Octadecanoate (n-C18:0) => AMP + Diphosphate + Stearoyl-CoA (n-C18:0CoA) in the cytosol. Fatty acid  CoA ligase  octadecanoate (EC 6.2.1.3), encoded by k141_36_141 or k141_51_106 or k141_63_208 or k141_67_27 or k141_67_71 or k141_73_56.
- ATP + Coenzyme A + Octadecenoate (n-C18:1) => AMP + Octadecenoyl-CoA (n-C18:1CoA) + Diphosphate in the cytosol. Fatty acid  CoA ligase  octadecenoate, encoded by k141_36_141 or k141_51_106 or k141_51_89 or k141_63_208 or k141_67_27 or k141_67_71 or k141_73_56 or k141_98_156.
- ATP + Coenzyme A + Vaccenic acid => AMP + Diphosphate + Vaccenyl coenzyme A in the cytosol. Fatty-acid--CoA ligase, encoded by k141_51_106 or k141_63_208 or k141_73_56.
- ATP + Coenzyme A + Linoleic acid (all cis C18:2) n-6 => AMP + Linoleic coenzyme A + Diphosphate in the cytosol. Linoleic acid:CoA ligase (AMP-forming) (EC 6.2.1.3), encoded by k141_36_141 or k141_51_106 or k141_63_208 or k141_67_27 or k141_67_71 or k141_73_56.
- ATP + Coenzyme A + Octanoate (n-C8:0) => AMP + Octanoyl-CoA (n-C8:0CoA) + Diphosphate in the cytosol. Fatty-acid--CoA ligase (octanoate) (EC 6.2.1.3), encoded by k141_36_141 or k141_51_106 or k141_63_208 or k141_67_27 or k141_67_71 or k141_73_56.